One carbon pool by folate in Faecalibacterium prausnitzii 6 (metagenomic species pangenome msp_0639)
Subsystem of Gut microbiome atlas model msp_0639, a genome-scale metabolic model of Faecalibacterium prausnitzii 6 (metagenomic species pangenome msp_0639). It holds 14 reactions.
The model file names no subsystems; reactions are grouped by the subsystem or pathway that their identifiers have in BiGG, VMH, KEGG or MetaCyc, so a group may be only a fragment of its pathway.

1. 5,6,7,8-Tetrahydrofolate:NAD+ oxidoreductase (rxn00684), EC 1.5.1.3
   NADH + H+ + Dihydrofolate → NAD + Tetrahydrofolate  (cytosol)

2. Formate:tetrahydrofolate ligase (ADP-forming) (rxn00690), EC 3.5.4.9, 6.3.4.3
   ATP + Formate + Tetrahydrofolate → ADP + Phosphate + 10-Formyltetrahydrofolate  (cytosol)

3. 5,10-Methenyltetrahydrofolate 5-hydrolase(decyclizing) (rxn01211), EC 3.5.4.9, 6.3.4.3
   H2O + 5-10-Methenyltetrahydrofolate ⇌ H+ + 10-Formyltetrahydrofolate  (cytosol)

4. 10-Formyltetrahydrofolate:L-methionyl-tRNA N-formyltransferase (rxn06538), EC 2.1.2.9
   10-Formyltetrahydrofolate + L-Methionyl-tRNA → H+ + Tetrahydrofolate + N-Formylmethionyl-tRNA  (cytosol)

5. dihydrofolate reductase (rxn12649), EC 1.5.1.3
   2 NADP + Tetrahydrofolate → 2 NADPH + 2 H+ + Folate  (cytosol)

6. 5,6,7,8-Tetrahydrofolate:NAD+ oxidoreductase (rxn14120), EC 1.5.1.3
   2 NAD + Tetrahydrofolate ⇌ 2 NADH + 2 H+ + Folate  (cytosol)

7. 5,6,7,8-Tetrahydrofolate:NADP+ oxidoreductase (rxn00686), EC 1.5.1.3
   NADPH + H+ + Dihydrofolate → NADP + Tetrahydrofolate  (cytosol)

8. 5,10-methylenetetrahydrofolate:NADP+ oxidoreductase (rxn00907), EC 1.5.1.5
   NADP + 5-10-Methylenetetrahydrofolate ⇌ NADPH + 5-10-Methenyltetrahydrofolate  (cytosol)

9. rxn03005, EC 2.1.2.2
   H2O + 5-10-Methenyltetrahydrofolate + GAR → 2 H+ + Tetrahydrofolate + N-Formyl-GAR  (cytosol)

10. 5-methyltetrahydrofolate:NADP+ oxidoreductase (rxn00910), EC 1.5.1.20, 1.7.99.5
   NADPH + H+ + 5-10-Methylenetetrahydrofolate → NADP + 5-Methyltetrahydrofolate  (cytosol)

11. Dihydrofolate:NAD+ oxidoreductase (rxn01601), EC 1.5.1.3
   NAD + Dihydrofolate → NADH + H+ + Folate  (cytosol)

12. Dihydrofolate:NADP+ oxidoreductase (rxn01602), EC 1.5.1.3
   NADP + Dihydrofolate → NADPH + H+ + Folate  (cytosol)

13. 5-Formyltetrahydrofolate cyclo-ligase (ADP-forming) (rxn01653), EC 6.3.3.2
   ATP + 5-Formyltetrahydrofolate → ADP + Phosphate + 5-10-Methenyltetrahydrofolate  (cytosol)

14. 5-methyltetrahydrofolate:NAD+ oxidoreductase (rxn04954), EC 1.5.1.20
   NADH + H+ + 5-10-Methylenetetrahydrofolate → NAD + 5-Methyltetrahydrofolate  (cytosol)